Nucleotide interconversion in Blautia nov ERR1022306
Subsystem of AGORA2 Blautia nov ERR1022306, a genome-scale metabolic model of Blautia nov ERR1022306, version 2.01. It holds 46 reactions and 34 genes.

1. Adenylate Kinase (ADK1), EC 2.7.4.3
   AMP + ATP <-> 2 ADP  (cytosol)
   Genes: ERR1022306.contigs.RAST.CDS.2775
   Rhea 12976; KEGG R00127; MetaNetX MNXR95450

2. Adenylate Cyclase (ADNCYC), EC 4.6.1.1
   ATP -> 3,5-cyclic AMP(1-) + Diphosphate  (cytosol)
   Genes: ERR1022306.contigs.RAST.CDS.2481 or ERR1022306.contigs.RAST.CDS.2481
   Rhea 15392; KEGG R00089; MetaNetX MNXR95444

3. ADPribose Diphosphatase (ADPRDP), EC 3.6.1.13
   ADPribose + H2O -> AMP + 2 H+ + alpha-D-Ribose 5-phosphate  (cytosol)
   Genes: ERR1022306.contigs.RAST.CDS.3120
   MetaNetX MNXR95480

4. Adenylosuccinate Synthase (ADSS), EC 6.3.4.4
   L-aspartate + GTP + IMP -> N6-(1,2-Dicarboxyethyl)-AMP + GDP + 2 H+ + phosphate  (cytosol)
   Genes: ERR1022306.contigs.RAST.CDS.2925
   Rhea 15756; KEGG R01135; MetaNetX MNXR95495

5. 3, 5-Bisphosphate Nucleotidase (BPNT), EC 3.1.3.7, 3.1.3.97
   H2O + adenosine 3,5-bismonophosphate(4-) -> AMP + phosphate  (cytosol)
   Rhea 10043; KEGG R00188; MetaNetX MNXR96321

6. ATPcytidine 5-Phosphotransferase (CYTDK1), EC 2.7.1.213, 2.7.1.48
   ATP + Cytidine -> ADP + CMP + H+  (cytosol)
   Genes: ERR1022306.contigs.RAST.CDS.654 or ERR1022306.contigs.RAST.CDS.3393
   Rhea 24677; KEGG R00513; MetaNetX MNXR97041

7. cytidine kinase (GTP) (CYTDK2), EC 2.7.1.213, 2.7.1.48
   Cytidine + GTP -> CMP + GDP + H+  (cytosol)
   Genes: ERR1022306.contigs.RAST.CDS.654 or ERR1022306.contigs.RAST.CDS.3393
   Rhea 28165; KEGG R00517; MetaNetX MNXR97042

8. ITPcytidine 5-phosphotransferase (CYTDK3), EC 2.7.4.14
   Cytidine + ITP(3-) -> CMP + H+ + IDP(3-)  (cytosol)
   Genes: ERR1022306.contigs.RAST.CDS.1304 or ERR1022306.contigs.RAST.CDS.2286 or ERR1022306.contigs.RAST.CDS.2247 or ERR1022306.contigs.RAST.CDS.1098 or ERR1022306.contigs.RAST.CDS.996 or ERR1022306.contigs.RAST.CDS.582 or ERR1022306.contigs.RAST.CDS.41 or ERR1022306.contigs.RAST.CDS.1734 or ERR1022306.contigs.RAST.CDS.1448
   MetaNetX MNXR73711

9. Cytidylate Kinase (CMP) (CYTK1), EC 2.7.4.14, 2.7.4.25
   ATP + CMP <-> ADP + CDP  (cytosol)
   Genes: ERR1022306.contigs.RAST.CDS.1304 or ERR1022306.contigs.RAST.CDS.1098 or ERR1022306.contigs.RAST.CDS.2247 or ERR1022306.contigs.RAST.CDS.2286 or ERR1022306.contigs.RAST.CDS.1734 or ERR1022306.contigs.RAST.CDS.996 or ERR1022306.contigs.RAST.CDS.582 or ERR1022306.contigs.RAST.CDS.41 or ERR1022306.contigs.RAST.CDS.1448
   Rhea 11603; KEGG R00512; MetaNetX MNXR97047

10. Cytidylate Kinase (dCMP) (CYTK2), EC 2.7.4.13, 2.7.4.14, 2.7.4.25
   ATP + dCMP <-> ADP + dCDP  (cytosol)
   Genes: ERR1022306.contigs.RAST.CDS.1448 or ERR1022306.contigs.RAST.CDS.41 or ERR1022306.contigs.RAST.CDS.582 or ERR1022306.contigs.RAST.CDS.996 or ERR1022306.contigs.RAST.CDS.1734 or ERR1022306.contigs.RAST.CDS.2286 or ERR1022306.contigs.RAST.CDS.1098 or ERR1022306.contigs.RAST.CDS.2247 or ERR1022306.contigs.RAST.CDS.1304
   Rhea 25097; KEGG R01665; MetaNetX MNXR97053

11. Deoxyguanylate Kinase (dGMP:ATP) (DGK1), EC 2.7.4.12, 2.7.4.13, 2.7.4.8
   ATP + dGMP <-> ADP + dGDP  (cytosol)
   Genes: ERR1022306.contigs.RAST.CDS.1064 or ERR1022306.contigs.RAST.CDS.3053
   Rhea 12700; KEGG R02090; MetaNetX MNXR97320

12. Deoxyuridine Kinase (ATP:Deoxyuridine) (DURIK1), EC 2.7.1.145, 2.7.1.21
   ATP + Deoxyuridine -> ADP + dUMP + H+  (cytosol)
   Genes: ERR1022306.contigs.RAST.CDS.956
   Rhea 28209; KEGG R02099; MetaNetX MNXR97817

13. Thymidylate Synthase (TMDS), EC 2.1.1.45
   dUMP + 5,10-Methylenetetrahydrofolate -> 7,8-Dihydrofolate + dTMP  (cytosol)
   Genes: ERR1022306.contigs.RAST.CDS.919
   KEGG R02101; MetaNetX MNXR104889

14. DTMP Kinase (DTMPK), EC 2.7.4.12, 2.7.4.13, 2.7.4.9
   ATP + dTMP -> ADP + dTDP  (cytosol)
   Rhea 13520; KEGG R02094; MetaNetX MNXR97804

15. Nucleoside-Diphosphate Kinase (ATP:dTDP) (NDPK4), EC 2.7.4.6
   ATP + dTDP <-> ADP + dTTP  (cytosol)
   Rhea 27685; KEGG R02093; MetaNetX MNXR101937

16. Deoxyuridine Phosphorylase (DURIPP), EC 2.4.2.1, 2.4.2.2, 2.4.2.3, 2.4.2.4
   Deoxyuridine + phosphate <-> 2-Deoxy-D-ribose 1-phosphate + uracil  (cytosol)
   Genes: ERR1022306.contigs.RAST.CDS.298
   Rhea 22827; KEGG R02484; MetaNetX MNXR97818

17. IMP Dehydrogenase (IMPD), EC 1.1.1.205
   H2O + IMP + NAD+ -> H+ + NADH + Xanthosine 5-phosphate  (cytosol)
   Genes: ERR1022306.contigs.RAST.CDS.901 or ERR1022306.contigs.RAST.CDS.1493
   Rhea 11711; KEGG R01130; MetaNetX MNXR100830

18. GMP Synthase (GMPS2), EC 6.3.5.2
   ATP + L-glutamine + H2O + Xanthosine 5-phosphate -> AMP + L-glutamate + GMP + 2 H+ + Diphosphate  (cytosol)
   Genes: ERR1022306.contigs.RAST.CDS.2498
   Rhea 11683; KEGG R01231; MetaNetX MNXR100384

19. Guanylate Kinase (GMP:ATP) (GK1), EC 2.7.4.8
   ATP + GMP <-> ADP + GDP  (cytosol)
   Genes: ERR1022306.contigs.RAST.CDS.3053 or ERR1022306.contigs.RAST.CDS.1064
   Rhea 20783; KEGG R00332; MetaNetX MNXR100144

20. guanylate kinase (GMPdATP) (GK2), EC 2.7.4.8
   dATP + GMP <-> dADP + GDP  (cytosol)
   Genes: ERR1022306.contigs.RAST.CDS.3053 or ERR1022306.contigs.RAST.CDS.1064
   MetaNetX MNXR69139

21. ATP:AMP Phosphotransferase Ec:2.7.4.11 (r0345)
   ATP + dAMP(2-) <-> ADP + dADP  (cytosol)
   Genes: ERR1022306.contigs.RAST.CDS.2775
   MetaNetX MNXR68634

22. 5-Nucleotidase (GMP) (NTD9), EC 3.1.3.5
   GMP + H2O -> Guanosine + phosphate  (cytosol)
   Genes: ERR1022306.contigs.RAST.CDS.598
   Rhea 27717; KEGG R01227; MetaNetX MNXR100381

23. Guanosine ribohydrolase (GNNUC), EC 3.2.2.1
   Guanosine + H2O -> Guanine + D-ribose  (cytosol)
   Genes: ERR1022306.contigs.RAST.CDS.3315 or ERR1022306.contigs.RAST.CDS.2712
   MetaNetX MNXR69180

24. 5-Nucleotidase (XMP) (NTD10), EC 3.1.3.5
   H2O + Xanthosine 5-phosphate -> phosphate + xanthosine  (cytosol)
   Genes: ERR1022306.contigs.RAST.CDS.598
   Rhea 28533; KEGG R02719; MetaNetX MNXR102029

25. Purine-Nucleoside Phosphorylase (Xanthosine) (PUNP7), EC 2.4.2.-, 2.4.2.1
   phosphate + xanthosine <-> alpha-D-Ribose 1-phosphate + Xanthine  (cytosol)
   Genes: ERR1022306.contigs.RAST.CDS.298
   Rhea 27641; KEGG R02297; MetaNetX MNXR103349

26. Purine-Nucleoside Phosphorylase (Adenosine) (PUNP1), EC 2.4.2.1
   Adenosine + phosphate <-> Adenine + alpha-D-Ribose 1-phosphate  (cytosol)
   Genes: ERR1022306.contigs.RAST.CDS.298
   Rhea 27645; KEGG R01561; MetaNetX MNXR103343

27. Xanthosine hydrolase (XTSNH), EC 3.2.2.8
   H2O + xanthosine -> D-ribose + Xanthine  (cytosol)
   Genes: ERR1022306.contigs.RAST.CDS.2712 or ERR1022306.contigs.RAST.CDS.3315
   MetaNetX MNXR70077

28. Inosine hydrolase (INSH), EC 3.2.2.8
   H2O + Inosine -> Hypoxanthine + D-ribose  (cytosol)
   Genes: ERR1022306.contigs.RAST.CDS.2712 or ERR1022306.contigs.RAST.CDS.3315
   MetaNetX MNXR69281

29. hypoxanthine dehydrogenase (HXAND), EC 1.17.1.4
   H2O + Hypoxanthine + NAD+ -> H+ + NADH + Xanthine  (cytosol)
   Genes: ERR1022306.contigs.RAST.CDS.2002
   Rhea 24673; KEGG R01768; MetaNetX MNXR100747

30. Nucleoside-Diphosphate Kinase (ATP:GDP) (NDPK1), EC 2.7.4.6
   ATP + GDP <-> ADP + GTP  (cytosol)
   Rhea 27689; KEGG R00330; MetaNetX MNXR96119

31. Nucleoside-Diphosphate Kinase (ATP:UDP) (NDPK2), EC 2.7.4.6
   ATP + UDP <-> ADP + UTP  (cytosol)
   Rhea 25101; KEGG R00156; MetaNetX MNXR101935

32. CTP Synthase (NH3) (CTPS1), EC 6.3.4.2
   ATP + Ammonium + UTP -> ADP + CTP + 2 H+ + phosphate  (cytosol)
   Genes: ERR1022306.contigs.RAST.CDS.3377
   Rhea 16600; KEGG R00571; MetaNetX MNXR96944

33. ribonucleoside-triphosphate reductase (CTP) (RNTR3), EC 1.17.4.2
   CTP + Reduced thioredoxin -> dCTP + H2O + Oxidized thioredoxin  (cytosol)
   Genes: ERR1022306.contigs.RAST.CDS.623 or ERR1022306.contigs.RAST.CDS.1490
   KEGG R02022; MetaNetX MNXR104076

34. UTPcytidine 5-phosphotransferase (CYTDK4), EC 2.7.1.48
   Cytidine + UTP -> CMP + H+ + UDP  (cytosol)
   Genes: ERR1022306.contigs.RAST.CDS.654 or ERR1022306.contigs.RAST.CDS.3393
   MetaNetX MNXR73672

35. ribonucleoside-triphosphate reductase (UTP) (RNTR4), EC 1.17.4.2
   Reduced thioredoxin + UTP -> dUTP + H2O + Oxidized thioredoxin  (cytosol)
   Genes: ERR1022306.contigs.RAST.CDS.623 or ERR1022306.contigs.RAST.CDS.1490
   KEGG R02023; MetaNetX MNXR104079

36. 5-Nucleotidase (dAMP) (NTD6), EC 3.1.3.5, 3.1.3.89
   dAMP(2-) + H2O -> 2-deoxyadenosine + phosphate  (cytosol)
   Genes: ERR1022306.contigs.RAST.CDS.598
   Rhea 29374; KEGG R02088; MetaNetX MNXR102036

37. Deoxyadenosine Deaminase (DADA), EC 3.5.4.4
   2-deoxyadenosine + H2O + H+ -> Deoxyinosine + Ammonium  (cytosol)
   Genes: ERR1022306.contigs.RAST.CDS.1214
   Rhea 28193; KEGG R02556; MetaNetX MNXR97076

38. 5-Nucleotidase (AMP) (NTD7), EC 3.1.3.5
   AMP + H2O -> Adenosine + phosphate  (cytosol)
   Genes: ERR1022306.contigs.RAST.CDS.598
   Rhea 29378; KEGG R00183; MetaNetX MNXR102037

39. 5-Nucleotidase (dGMP) (NTD8), EC 3.1.3.5, 3.1.3.89
   dGMP + H2O -> Deoxyguanosine + phosphate  (cytosol)
   Genes: ERR1022306.contigs.RAST.CDS.598
   Rhea 29382; KEGG R01968; MetaNetX MNXR102038

40. ribonucleoside-triphosphate reductase (ATP) (RNTR1), EC 1.17.4.2
   ATP + Reduced thioredoxin -> dATP + H2O + Oxidized thioredoxin  (cytosol)
   Genes: ERR1022306.contigs.RAST.CDS.623 or ERR1022306.contigs.RAST.CDS.1490
   KEGG R02014; MetaNetX MNXR104070

41. ribonucleoside-triphosphate reductase (GTP) (RNTR2), EC 1.17.4.2
   GTP + Reduced thioredoxin -> dGTP + H2O + Oxidized thioredoxin  (cytosol)
   Genes: ERR1022306.contigs.RAST.CDS.623 or ERR1022306.contigs.RAST.CDS.1490
   KEGG R02020; MetaNetX MNXR104073

42. Nucleoside triphosphate tripolyhydrolase (NTPTP1), EC 3.1.5.1
   dGTP + H2O -> Deoxyguanosine + triphosphate(5-)  (cytosol)
   Genes: ERR1022306.contigs.RAST.CDS.3388
   MetaNetX MNXR69563

43. adenylate kinase (Inorganic triphosphate) (ADK2), EC 2.7.4.3
   AMP + triphosphate(5-) <-> ADP + Diphosphate  (cytosol)
   Genes: ERR1022306.contigs.RAST.CDS.2775
   MetaNetX MNXR480

44. Sulfate Adenylyltransferase (SADT), EC 2.7.7.4
   ATP + H+ + sulfate -> 5-adenylyl sulfate(2-) + Diphosphate  (cytosol)
   Genes: ERR1022306.contigs.RAST.CDS.3098 or ERR1022306.contigs.RAST.CDS.3099
   KEGG R00529; MetaNetX MNXR104240

45. Thymidine Kinase (ATP:Thymidine) (TMDK1), EC 2.7.1.145, 2.7.1.21
   ATP + Thymidine -> ADP + dTMP + H+  (cytosol)
   Genes: ERR1022306.contigs.RAST.CDS.956
   KEGG R01567; MetaNetX MNXR104885

46. UMP Kinase (UMPK), EC 2.7.4.14, 2.7.4.22, 2.7.4.4
   ATP + UMP <-> ADP + UDP  (cytosol)
   KEGG R00158; MetaNetX MNXR105118

Genes: ERR1022306.contigs.RAST.CDS.2775, ERR1022306.contigs.RAST.CDS.2481, ERR1022306.contigs.RAST.CDS.3120, ERR1022306.contigs.RAST.CDS.2925, ERR1022306.contigs.RAST.CDS.3377, ERR1022306.contigs.RAST.CDS.654, ERR1022306.contigs.RAST.CDS.3393, ERR1022306.contigs.RAST.CDS.1304, ERR1022306.contigs.RAST.CDS.2286, ERR1022306.contigs.RAST.CDS.2247, ERR1022306.contigs.RAST.CDS.1098, ERR1022306.contigs.RAST.CDS.996, ERR1022306.contigs.RAST.CDS.582, ERR1022306.contigs.RAST.CDS.41, ERR1022306.contigs.RAST.CDS.1734, ERR1022306.contigs.RAST.CDS.1448, ERR1022306.contigs.RAST.CDS.1214, ERR1022306.contigs.RAST.CDS.1064, ERR1022306.contigs.RAST.CDS.3053, ERR1022306.contigs.RAST.CDS.956, ERR1022306.contigs.RAST.CDS.298, ERR1022306.contigs.RAST.CDS.2498, ERR1022306.contigs.RAST.CDS.3315, ERR1022306.contigs.RAST.CDS.2712, ERR1022306.contigs.RAST.CDS.2002, ERR1022306.contigs.RAST.CDS.901, ERR1022306.contigs.RAST.CDS.1493, ERR1022306.contigs.RAST.CDS.598, ERR1022306.contigs.RAST.CDS.3388, ERR1022306.contigs.RAST.CDS.623, ERR1022306.contigs.RAST.CDS.1490, ERR1022306.contigs.RAST.CDS.3098, ERR1022306.contigs.RAST.CDS.3099, ERR1022306.contigs.RAST.CDS.919